ROS Detoxification in Bacteroides thetaiotaomicron VPI-5482
Subsystem of Model Exported from COBRA Toolbox (danielriosgarza/hungerGamesModel), a genome-scale metabolic model of Bacteroides thetaiotaomicron VPI-5482. It holds 5 reactions and 8 genes.

1. catalase, EC 1.11.1.6
   2 Hydrogen peroxide -> 2 H2O + O2  (cytoplasm)
   Genes: BT_1971

2. Cytochrome c peroxidase, EC 1.11.1.5
   2 H+ + Hydrogen peroxide + 2 Ferrocytochrome c-553 -> 2 H2O + 2 Ferricytochrome c-553  (cytoplasm)
   Genes: BT_1606

3. Nitrite transport in
   Nitrite [cytoplasm] -> Nitrite [extracellular]

4. superoxide dismutase, EC 1.15.1.1
   2 H+ + 2 Superoxide anion -> O2 + Hydrogen peroxide  (cytoplasm)
   Genes: BT_0655

5. hydrogen peroxide reductase (thioredoxin), EC 1.11.1.15, 1.11.1.16
   Reduced thioredoxin + Hydrogen peroxide -> 2 H2O + Oxidized thioredoxin  (cytoplasm)
   Genes: BT_0218 or BT_0677 or BT_1456 or BT_1914 or BT_2229